One subsystem of EMBL GEMs Dyadobacter fermentans DSM 18053, a genome-scale metabolic model of Dyadobacter fermentans DSM 18053: 65 reactions and 4 genes.
The model file names no subsystems; reactions are grouped by the subsystem or pathway that their identifiers have in BiGG, VMH, KEGG or MetaCyc, so a group may be only a fragment of its pathway.

- Acetate [extracellular space] <=> Acetate [periplasm]. Acetate transport via diffusion (extracellular to periplasm), encoded by WP_015812815.1 or WP_015813561.1.
- Adenine [extracellular space] <=> Adenine [periplasm]. Adenine transport via diffusion (extracellular to periplasm), no gene assigned.
- 2-Oxoglutarate [extracellular space] <=> 2-Oxoglutarate [periplasm]. Alpha-ketoglutarate transport via diffusion (extracellular to periplasm), no gene assigned.
- L-Asparagine [extracellular space] <=> L-Asparagine [periplasm]. L-asparagine transport via diffusion (extracellular to periplasm), no gene assigned.
- Arsenite [extracellular space] <=> Arsenite [periplasm]. Arsenite transport via diffusion (extracellular to periplasm), no gene assigned.
- Butyrate (n-C4:0) [extracellular space] <=> Butyrate (n-C4:0) [periplasm]. Butyrate transport via diffusion (extracellular to periplasm), encoded by WP_015812815.1 or WP_015813561.1.
- Calcium [extracellular space] <=> Calcium [periplasm]. Calcium (Ca+2) transport via diffusion (extracellular to periplasm) (EC 3.6.3.8), encoded by WP_015812815.1 or WP_015813561.1.
- Cadmium [extracellular space] <=> Cadmium [periplasm]. Cadmium (Cd+2) transport via diffusion (extracellular to periplasm), encoded by WP_015812815.1 or WP_015813561.1.
- Choline [extracellular space] <=> Choline [periplasm]. Choline transport via diffusion (extracellular to periplasm), no gene assigned.
- Cellobiose [extracellular space] <=> Cellobiose [periplasm]. Cellobiose transport transport via diffusion extracellular to periplasm, encoded by WP_015814397.1.
- Cellobiose [periplasm] => Cellobiose [cytosol]. Cellobiose transport via permease, no gene assigned.
- Chloride [extracellular space] <=> Chloride [periplasm]. Chloride (Cl-1) transport via diffusion (extracellular to periplasm), encoded by WP_015812815.1 or WP_015813561.1.
- CO2 [extracellular space] <=> CO2 [periplasm]. CO2 transport via diffusion (extracellular to periplasm), encoded by WP_015812815.1 or WP_015813561.1.
- Co2+ [extracellular space] <=> Co2+ [periplasm]. Cobalt (Co+2) transport via diffusion (extracellular to periplasm), encoded by WP_015812815.1 or WP_015813561.1.
- L-Carnitine [extracellular space] <=> L-Carnitine [periplasm]. L-carnitine transport via diffusion (extracellular to periplasm), no gene assigned.
- Cu2+ [extracellular space] <=> Cu2+ [periplasm]. Copper (Cu+2) transport via diffusion (extracellular to periplasm), encoded by WP_015812815.1 or WP_015813561.1.
- D Arabinose [extracellular space] <=> D Arabinose [periplasm]. D-arabinose transport via diffusion (extracellular to periplasm), encoded by WP_015814397.1.
- Decanoate (n-C10:0) [extracellular space] <=> Decanoate (n-C10:0) [periplasm]. Decanoate transport via diffusion (extracellular to periplasm), no gene assigned.
- Ethanol [extracellular space] <=> Ethanol [periplasm]. Ethanol transport via diffusion (extracellular to periplasm), encoded by WP_015812815.1 or WP_015813561.1.
- Fe2+ [extracellular space] <=> Fe2+ [periplasm]. Iron (II) transport via diffusion (extracellular to periplasm), encoded by WP_015812815.1 or WP_015813561.1.
- Fe3+ [extracellular space] <=> Fe3+ [periplasm]. Iron (III) transport via diffusion (extracellular to periplasm), encoded by WP_015812815.1 or WP_015813561.1.
- Formate [extracellular space] <=> Formate [periplasm]. Formate transport via diffusion (extracellular to periplasm), encoded by WP_015812815.1 or WP_015813561.1.
- L-Fucose [extracellular space] <=> L-Fucose [periplasm]. L-fucose transport via diffusion (extracellular to periplasm), no gene assigned.
- Fumarate [extracellular space] <=> Fumarate [periplasm]. Fumarate transport via diffusion (extracellular to periplasm), no gene assigned.
- D-Galactose [extracellular space] <=> D-Galactose [periplasm]. D-galactose transport via diffusion (extracellular to periplasm), no gene assigned.
- D-Galacturonate [extracellular space] <=> D-Galacturonate [periplasm]. D-galacturonate transport via diffusion (extracellular to periplasm), encoded by WP_015812815.1 or WP_015813561.1.
- D-Glucuronate [extracellular space] <=> D-Glucuronate [periplasm]. D-glucuronat transport via diffusion (extracellular to periplasm), encoded by WP_015812815.1 or WP_015813561.1.
- L-Glutamine [extracellular space] <=> L-Glutamine [periplasm]. L-glutamine transport via diffusion (extracellular to periplasm), no gene assigned.
- Glycine betaine [extracellular space] <=> Glycine betaine [periplasm]. Glycine betaine transport via diffusion (extracellular to periplasm), no gene assigned.
- Glycerol [extracellular space] <=> Glycerol [periplasm]. Glycerol transport via diffusion (extracellular to periplasm), encoded by WP_015812815.1 or WP_015813561.1.
- Reduced glutathione [extracellular space] <=> Reduced glutathione [periplasm]. Glutathione transport via diffusion (extracellular to periplasm), no gene assigned.
- H2O [extracellular space] <=> H2O [periplasm]. H2O transport via diffusion (extracellular to periplasm), encoded by WP_015812815.1 or WP_015813561.1 or WP_015813783.1 (can also be spontaneous).
- H2 [extracellular space] <=> H2 [periplasm]. Hydrogen transport via diffusion (extracellular to periplasm), encoded by WP_015812815.1 or WP_015813561.1.
- H+ [extracellular space] <=> H+ [periplasm]. Proton transport via diffusion (extracellular to periplasm), encoded by WP_015812815.1 or WP_015813561.1.
- Hexanoate (n-C6:0) [extracellular space] <=> Hexanoate (n-C6:0) [periplasm]. Hexanoate transport via diffusion (extracellular to periplasm), no gene assigned.
- Hypoxanthine [extracellular space] <=> Hypoxanthine [periplasm]. Hypoxanthine transport via diffusion (extracellular to periplasm), encoded by WP_015812815.1 or WP_015813561.1.
- L-Isoleucine [extracellular space] <=> L-Isoleucine [periplasm]. L-isoleucine transport via diffusion (extracellular to periplasm), encoded by WP_015812815.1 or WP_015813561.1.
- Myo-Inositol [extracellular space] <=> Myo-Inositol [periplasm]. Inositol transport via diffusion (extracellular to periplasm), no gene assigned.
- Potassium [extracellular space] <=> Potassium [periplasm]. Potassium transport via diffusion (extracellular to periplasm), encoded by WP_015812815.1 or WP_015813561.1.
- L-Leucine [extracellular space] <=> L-Leucine [periplasm]. L-leucine transport via diffusion (extracellular to periplasm), encoded by WP_015812815.1 or WP_015813561.1.
- L-Lyxose [extracellular space] <=> L-Lyxose [periplasm]. L-Lyxose transport via diffusion (extracellular to periplasm), no gene assigned.
- Methanol [extracellular space] <=> Methanol [periplasm]. Methanol transport via diffusion (extracellular to periplasm), encoded by WP_015812815.1 or WP_015813561.1.
- Magnesium [extracellular space] <=> Magnesium [periplasm]. Magnesium (Mg+2) transport via diffusion (extracellular to periplasm), encoded by WP_015812815.1 or WP_015813561.1.
- Molybdate [extracellular space] <=> Molybdate [periplasm]. Molybdate transport via diffusion (extracellular to periplasm), encoded by WP_015812815.1 or WP_015813561.1.
- Sodium [extracellular space] <=> Sodium [periplasm]. Sodium transport via diffusion (extracellular to periplasm), encoded by WP_015812815.1 or WP_015813561.1.
- Ammonium [extracellular space] <=> Ammonium [periplasm]. Ammonia transport via diffusion (extracellular to periplasm), encoded by WP_015812815.1 or WP_015813561.1 (can also be spontaneous).
- Nickel [extracellular space] <=> Nickel [periplasm]. Nickel transport via diffusion (extracellular to periplasm), encoded by WP_015812815.1 or WP_015813561.1.
- Nitrite [extracellular space] <=> Nitrite [periplasm]. Nitrite transport via diffusion (extracellular to periplasm), encoded by WP_015812815.1 or WP_015813561.1.
- Nitrate [extracellular space] <=> Nitrate [periplasm]. Nitrate transport via diffusion (extracellular to periplasm), encoded by WP_015812815.1 or WP_015813561.1.
- Oxaloacetate [extracellular space] <=> Oxaloacetate [periplasm]. Oxaloacetate transport via diffusion extracellular to periplasm (EC 5.3.2.2), no gene assigned.
- Octanoate (n-C8:0) [extracellular space] <=> Octanoate (n-C8:0) [periplasm]. Octanoate transport via diffusion (extracellular to periplasm), no gene assigned.
- Orotate [extracellular space] <=> Orotate [periplasm]. Orotate transport via diffusion (extracellular to periplasm), no gene assigned.
- Phosphate [extracellular space] <=> Phosphate [periplasm]. Phosphate transport via diffusion (extracellular to periplasm), encoded by WP_015812815.1 or WP_015813561.1.
- Propionate (n-C3:0) [extracellular space] <=> Propionate (n-C3:0) [periplasm]. Propionate transport via diffusion, encoded by WP_015812815.1 or WP_015813561.1.
- Pyruvate [extracellular space] <=> Pyruvate [periplasm]. Pyruvate transport via diffusion (extracellular to periplasm), encoded by WP_015812815.1 or WP_015813561.1.
- Raffinose [extracellular space] <=> Raffinose [periplasm]. Raffinose transport transport via diffusion extracellular to periplasm, encoded by WP_015814397.1.
- Shikimate [extracellular space] <=> Shikimate [periplasm]. Shikimate transport via diffusion (extracellular to periplasm), no gene assigned.
- Sulfate [extracellular space] <=> Sulfate [periplasm]. Sulfate transport via diffusion (extracellular to periplasm), encoded by WP_015812815.1 or WP_015813561.1.
- Succinate [extracellular space] <=> Succinate [periplasm]. Succinate transport via diffusion (extracellular to periplasm), no gene assigned.
- Taurine [extracellular space] <=> Taurine [periplasm]. Taurine transport via diffusion (extracellular to periplasm), encoded by WP_015812815.1 or WP_015813561.1.
- Trehalose [extracellular space] <=> Trehalose [periplasm]. Trehalose transport via diffusion (extracellular to periplasm), no gene assigned.
- Thiosulfate [extracellular space] <=> Thiosulfate [periplasm]. Thiosulfate transport via diffusion (extracellular to periplasm), encoded by WP_015812815.1 or WP_015813561.1.
- L-Valine [extracellular space] <=> L-Valine [periplasm]. L-valine transport via diffusion (extracellular to periplasm), encoded by WP_015812815.1 or WP_015813561.1.
- D-Xylose [extracellular space] <=> D-Xylose [periplasm]. D-xylose transport via diffusion (extracellular to periplasm), no gene assigned.
- Zinc [extracellular space] <=> Zinc [periplasm]. Zinc (Zn+2) transport via diffusion (extracellular to periplasm), encoded by WP_015812815.1 or WP_015813561.1.

Subsystem: Transport, Outer Membrane Porin